1101_or_mb1_mdr_rdr_dp_mb2_lib_bz_fix (JorgeAEP/JorgeEspejel_MasterThesis): Secondary transporters
Organism: an organism or community that the file does not name
5 reactions and 3 genes.
The model file names no subsystems; reactions are grouped by the subsystem or pathway that their identifiers have in BiGG, VMH, KEGG or MetaCyc, so a group may be only a fragment of its pathway.

reaction | equation | compartment | EC | gene rule | PMID
CELBt2 | Cellobiose [extracellular space] + H+ [extracellular space] => Cellobiose [cytosol] + H+ [cytosol] | several | - | HAOEBK_00321 | -
GALt2_3 | Beta D-Galactose [extracellular space] + H+ [extracellular space] => Beta D-Galactose [cytosol] + H+ [cytosol] | several | - | HAOEBK_00321 | -
GLCAt2 | Alpha D-glucose [extracellular space] + H+ [extracellular space] => Alpha D-glucose [cytosol] + H+ [cytosol] | several | - | HAOEBK_00321 | -
SBTt2: D sorbitol transport in via proton symport | H+ [extracellular space] + D-Sorbitol [extracellular space] => H+ [cytosol] + D-Sorbitol [cytosol] | several | - | HAOEBK_00321 | -
r2136: Major Facilitator(MFS) TCDB:2.A.1.14.6 | Sodium [extracellular space] + Phosphate [extracellular space] => Sodium [cytosol] + Phosphate [cytosol] | several | - | HAOEBK_01445 or HAOEBK_02338 | -

Genes: HAOEBK_00321, HAOEBK_01445, HAOEBK_02338